cerevisiaeMod3 (notblank/Sacaromises-B-and-C): Glutamate metabolism
Organism: Saccharomyces cerevisiae S288C
12 reactions and 15 genes.
The model file names no subsystems; reactions are grouped by the subsystem or pathway that their identifiers have in BiGG, VMH, KEGG or MetaCyc, so a group may be only a fragment of its pathway.

reaction | equation | compartment | EC | gene rule | PMID
Glutathione oxidoreductase | Oxidized glutathione + H+ + Nicotinamide adenine dinucleotide phosphate - reduced => 2 Reduced glutathione + Nicotinamide adenine dinucleotide phosphate | mitochondria | 1.8.1.7 | GLR1 and GRX5 | -
1 pyrroline 5 carboxylate dehydrogenase  mitochondrial | 1-Pyrroline-5-carboxylate + 2 H2O + Nicotinamide adenine dinucleotide => L-Glutamate + H+ + Nicotinamide adenine dinucleotide - reduced | mitochondria | 1.2.1.88, 1.5.1.12 | - | -
Glutamyl tRNA synthetase  mitochondrial | ATP + L-Glutamate + TRNA (Glu) => AMP + L-Glutamyl-tRNA(Glu) + Diphosphate | mitochondria | 6.1.1, 6.1.1.17, 6.1.1.24 | MSE1 | -
UDP N acetylglucosamine diphosphorylase | N-Acetyl-D-glucosamine 1-phosphate + H+ + UTP <=> Diphosphate + UDP-N-acetyl-D-galactosamine | cytosol | 2.7.7.23 | QRI1 | -
Chitin synthase | UDP-N-acetyl-D-galactosamine => Chitin monomer + H+ + UDP | cytosol | - | CHS1 or CHS2 or CHS3 | -
Chitin deacetylase | Chitin monomer + H2O => Acetate + Chitosan + H+ | cytosol | - | CDA1 or CDA2 | -
Glutamine synthetase | ATP + L-Glutamate + Ammonium => ADP + L-Glutamine + H+ + Phosphate | cytosol | 6.3.1.2 | GLN1 | -
Glutaminase | L-Glutamine + H2O => L-Glutamate + Ammonium | cytosol | 1.4.1.13, 1.4.7.1, 3.5.1.2 | - | -
Glutamate Decarboxylase | L-Glutamate + H+ => 4-Aminobutanoate + CO2 | cytosol | 4.1.1.15 | GAD1 | -
Glutamate dehydrogenase  NAD | L-Glutamate + H2O + Nicotinamide adenine dinucleotide => 2-Oxoglutarate + H+ + Nicotinamide adenine dinucleotide - reduced + Ammonium | cytosol | 1.4.1.2, 1.4.1.3, 1.4.1.4 | GDH2 | -
Glutamate dehydrogenase (NADP) | 2-Oxoglutarate + H+ + Nicotinamide adenine dinucleotide phosphate - reduced + Ammonium => L-Glutamate + H2O + Nicotinamide adenine dinucleotide phosphate | cytosol | 1.4.1.13, 1.4.1.3, 1.4.1.4 | GDH1 or GDH3 | -
Glutamate synthase  NADH2 | 2-Oxoglutarate + L-Glutamine + H+ + Nicotinamide adenine dinucleotide - reduced => 2 L-Glutamate + Nicotinamide adenine dinucleotide | cytosol | 1.4.1.14 | GLT1 | -